One subsystem of Ralstonia solanacearum GMI1000 iRP1476 (SysBioInra/RBApy), a genome-scale metabolic model of Ralstonia pseudosolanacearum GMI1000: 14 reactions and 14 genes.

reaction | equation | compartment | EC | gene rule | PMID
cytokinin transport via diffusion extracellular to periplasm | cytokinin [extracellular] ⇌ cytokinin [periplasm] | several | - | d0225 | -
cytokinin transport via diffusion cytoplasm to periplasm | cytokinin [cytoplasm] ⇌ cytokinin [periplasm] | several | - | d0226 | -
Indole 3 acetamide transport via diffusion extracellular to periplasm | Indole 3 acetamide [extracellular] ⇌ Indole 3 acetamide [periplasm] | several | - | d0112 | -
Indole 3 acetamide transport via diffusion cytoplasm to periplasm | Indole 3 acetamide [cytoplasm] ⇌ Indole 3 acetamide [periplasm] | several | - | d0137 | -
1 Aminocyclopropane 1 carboxylate transport via diffusion extracellular to periplasm | 1 Aminocyclopropane 1 carboxylate [extracellular] ⇌ 1 Aminocyclopropane 1 carboxylate [periplasm] | several | - | d0111 | -
1 Aminocyclopropane 1 carboxylate transport via diffusion periplasm to cytoplasm | 1 Aminocyclopropane 1 carboxylate [periplasm] ⇌ 1 Aminocyclopropane 1 carboxylate [cytoplasm] | several | - | d0136 | -
indole 3 acetaldehyde transport via diffusion cytoplasm to periplasm | Indole 3 acetaldehyde [cytoplasm] ⇌ Indole 3 acetaldehyde [periplasm] | several | - | d0138 | -
indole 3 acetaldehyde transport via diffusion extracellular to periplasm | Indole 3 acetaldehyde [extracellular] ⇌ Indole 3 acetaldehyde [periplasm] | several | - | d0113 | -
Indole 3 acetate transport via diffusion cytoplasm to periplasm | Indole 3 acetate [cytoplasm] ⇌ Indole 3 acetate [periplasm] | several | - | d0140 | -
Indole 3 acetate transport via diffusion extracellular to periplasm | Indole 3 acetate [extracellular] ⇌ Indole 3 acetate [periplasm] | several | - | d0115 | -
Indole 3 acetonitrile transport via diffusion extracellular to periplasm | Indole 3 acetonitrile [extracellular] ⇌ Indole 3 acetonitrile [periplasm] | several | - | d0114 | -
Indole 3 acetonitrile transport via diffusion cytoplasm to periplasm | Indole 3 acetonitrile [cytoplasm] ⇌ Indole 3 acetonitrile [periplasm] | several | - | d0139 | -
ethylene transport via diffusion extracellular to periplasm | ethylene [extracellular] ⇌ ethylene [periplasm] | several | - | d0223 | -
ethylene transport via diffusion cytoplasm to periplasm | ethylene [cytoplasm] ⇌ ethylene [periplasm] | several | - | d0224 | -

Subsystem: Transport phytohormone